Zeatin biosynthesis in Anaplasma phagocytophilum (strain HZ)
Subsystem of Path2Models BMID000000140344, a genome-scale metabolic model of Anaplasma phagocytophilum (strain HZ). It holds 1 reaction and 1 gene.
The model assigns no subsystems; reactions are grouped by the KEGG pathway of their KEGG reaction, so a group may be only a fragment of its pathway. Arrows are two-way because the pipeline did not curate directions.

1. delta2-isopentenyl-diphosphate:tRNA isopentenyltransferase, EC 2.5.1.75, 2.5.1.8
   Dimethylallyl diphosphate + polynucleotide <-> diphosphate(3-) + tRNA containing 6-isopentenyladenosine  (intracellular)
   Genes: APH_0431